A KEGG organism pathway
Organism: Rhizobium leguminosarum bv. trifolii WSM1689 (Prokaryotes > Bacteria > Alphaproteobacteria > Rhizobium)
Derived from the reference map by orthology, which does not show that the pathway is active here.

Reaction sequence 1:
1. D-Fructose 6-phosphate => D-Glucosamine 6-phosphate. L-Glutamine + D-Fructose 6-phosphate <=> L-Glutamate + D-Glucosamine 6-phosphate (R00768, EC 2.6.1.16). Catalysed by glutamine---fructose-6-phosphate transaminase (isomerizing): RLEG3_03075, RLEG3_09870, RLEG3_20105, RLEG3_31615.
2. D-Glucosamine 6-phosphate <=> alpha-D-Glucosamine 1-phosphate. alpha-D-Glucosamine 1-phosphate <=> D-Glucosamine 6-phosphate (R02060, EC 5.4.2.10). Catalysed by phosphoglucosamine mutase: glmM (RLEG3_28495).
3. alpha-D-Glucosamine 1-phosphate => N-Acetyl-alpha-D-glucosamine 1-phosphate. Acetyl-CoA + alpha-D-Glucosamine 1-phosphate <=> CoA + N-Acetyl-alpha-D-glucosamine 1-phosphate (R05332, EC 2.3.1.157). Catalysed by bifunctional UDP-N-acetylglucosamine pyrophosphorylase / glucosamine-1-phosphate N-acetyltransferase: glmU (RLEG3_20100).
4. N-Acetyl-alpha-D-glucosamine 1-phosphate => UDP-N-acetyl-alpha-D-glucosamine. UTP + N-Acetyl-alpha-D-glucosamine 1-phosphate <=> Diphosphate + UDP-N-acetyl-alpha-D-glucosamine (R00416, EC 2.7.7.23). Catalysed by bifunctional UDP-N-acetylglucosamine pyrophosphorylase / glucosamine-1-phosphate N-acetyltransferase: glmU.
5. UDP-N-acetyl-alpha-D-glucosamine => UDP-N-acetyl-3-(1-carboxyvinyl)-D-glucosamine. Phosphoenolpyruvate + UDP-N-acetyl-alpha-D-glucosamine <=> UDP-N-acetyl-3-(1-carboxyvinyl)-D-glucosamine + Orthophosphate (R00660, EC 2.5.1.7). Catalysed by UDP-N-acetylglucosamine 1-carboxyvinyltransferase: RLEG3_11215.
6. UDP-N-acetyl-3-(1-carboxyvinyl)-D-glucosamine => UDP-N-acetylmuramate. UDP-N-acetylmuramate + NAD+ <=> UDP-N-acetyl-3-(1-carboxyvinyl)-D-glucosamine + NADH + H+ (R03191, EC 1.3.1.98). Catalysed by UDP-N-acetylmuramate dehydrogenase: RLEG3_24840. Alternatively: UDP-N-acetylmuramate + NADP+ <=> UDP-N-acetyl-3-(1-carboxyvinyl)-D-glucosamine + NADPH + H+ (R03192, EC 1.3.1.98). Catalysed by UDP-N-acetylmuramate dehydrogenase: RLEG3_24840.

Reaction sequence 2:
1. alpha-D-Glucose => alpha-D-Glucose 6-phosphate. ATP + alpha-D-Glucose <=> ADP + alpha-D-Glucose 6-phosphate (R01786, EC 2.7.1.2). Catalysed by glucokinase: RLEG3_33385; glucokinase: RLEG3_09260.
2. alpha-D-Glucose 6-phosphate <=> D-Glucose 1-phosphate. D-Glucose 1-phosphate <=> alpha-D-Glucose 6-phosphate (R00959, EC 5.4.2.2). Catalysed by phosphoglucomutase: RLEG3_29320.
3. D-Glucose 1-phosphate <=> UDP-glucose. UTP + D-Glucose 1-phosphate <=> Diphosphate + UDP-glucose (R00289, EC 2.7.7.9). Catalysed by UTP--glucose-1-phosphate uridylyltransferase: RLEG3_29110.

Reaction sequence 3:
1. UDP-glucose => UDP-glucuronate. UDP-glucose + H2O + 2 NAD+ <=> UDP-glucuronate + 2 NADH + 2 H+ (R00286, EC 1.1.1.22). Catalysed by UDPglucose 6-dehydrogenase: RLEG3_26735.
2. UDP-glucuronate => UDP-D-xylose. UDP-glucuronate <=> UDP-D-xylose + CO2 (R01384, EC 4.1.1.35). Catalysed by UDP-glucuronate decarboxylase: RLEG3_00305, RLEG3_10945, RLEG3_26530, RLEG3_32660, RLEG3_32990.
3. UDP-D-xylose <=> UDP-L-arabinose. UDP-L-arabinose <=> UDP-D-xylose (R01473, EC 5.1.3.5). Catalysed by UDP-arabinose 4-epimerase: RLEG3_10940, RLEG3_32665.

Reaction sequence 4 (genes listed for only part of it):
1. 1,6-Anhydro-N-acetyl-beta-muramate => N-Acetylmuramic acid 6-phosphate. ATP + 1,6-Anhydro-N-acetyl-beta-muramate + H2O <=> ADP + N-Acetylmuramic acid 6-phosphate (R12755, EC 2.7.1.170). Catalysed by anhydro-N-acetylmuramic acid kinase: RLEG3_21235.
2. N-Acetylmuramic acid 6-phosphate => N-Acetylmuramate. Reaction R11785. No gene is listed for this step.
3. N-Acetylmuramate => N-Acetylmuramic acid alpha-1-phosphate. N-Acetylmuramate + ATP <=> N-Acetylmuramic acid alpha-1-phosphate + ADP (R11024, EC 2.7.1.221). Catalysed by N-acetylmuramate 1-kinase: RLEG3_32420.
4. N-Acetylmuramic acid alpha-1-phosphate => UDP-N-acetylmuramate. N-Acetylmuramic acid alpha-1-phosphate + UTP <=> UDP-N-acetylmuramate + Diphosphate (R11025, EC 2.7.7.99). Catalysed by N-acetyl-alpha-D-muramate 1-phosphate uridylyltransferase: RLEG3_32415.

Reaction sequence 5 (genes listed for only part of it):
1. D-Mannose => D-Mannose 6-phosphate. Reaction R01326. No gene is listed for this step.
2. D-Mannose 6-phosphate <=> D-Mannose 1-phosphate (R01818, EC 5.4.2.8). Catalysed by phosphomannomutase: RLEG3_26770; mannose-1-phosphate guanylyltransferase / phosphomannomutase: RLEG3_01575.
3. D-Mannose 1-phosphate <=> GDP-mannose. GTP + D-Mannose 1-phosphate <=> Diphosphate + GDP-mannose (R00885, EC 2.7.7.13). Catalysed by mannose-1-phosphate guanylyltransferase: RLEG3_26775; mannose-1-phosphate guanylyltransferase / phosphomannomutase: RLEG3_01575.

Further reactions:
* UDP-glucuronate <=> UDP-D-galacturonate (R01385, EC 5.1.3.6). Catalysed by UDP-glucuronate 4-epimerase: RLEG3_26790.
* UDP-glucose <=> UDP-alpha-D-galactose (R00291, EC 5.1.3.2). Catalysed by UDP-glucose 4-epimerase: RLEG3_01570, RLEG3_11160, RLEG3_31900.
* N-Acetyl-D-glucosamine 6-phosphate => D-Glucosamine 6-phosphate. N-Acetyl-D-glucosamine 6-phosphate + H2O <=> D-Glucosamine 6-phosphate + Acetate (R02059, EC 3.5.1.25). Catalysed by N-acetylglucosamine-6-phosphate deacetylase: RLEG3_31610.
* N-Acetyl-D-glucosamine => N-Acetyl-alpha-D-glucosamine 1-phosphate. N-Acetyl-D-glucosamine + ATP <=> N-Acetyl-alpha-D-glucosamine 1-phosphate + ADP (R08968, EC 2.7.1.162, 2.7.1.-). Catalysed by N-acetylmuramate 1-kinase: RLEG3_32420.
* D-Glucosamine => D-Glucosamine 6-phosphate. ATP + D-Glucosamine <=> ADP + D-Glucosamine 6-phosphate (R01961, EC 2.7.1.8). Catalysed by glucosamine kinase: RLEG3_02545, RLEG3_25125.
* Chitobiose => N-Acetyl-D-glucosamine. Chitobiose + H2O <=> 2 N-Acetyl-D-glucosamine (R00022, EC 3.2.1.52). Catalysed by beta-N-acetylhexosaminidase: RLEG3_04820, RLEG3_18805; hexosaminidase: RLEG3_05245, RLEG3_29815.
* alpha-D-Glucose 6-phosphate <=> beta-D-Fructose 6-phosphate (R02740, EC 5.3.1.9). Catalysed by glucose-6-phosphate isomerase: RLEG3_10675.
* alpha-D-Glucose 6-phosphate <=> D-Fructose 6-phosphate (R13199, EC 5.3.1.9). Catalysed by glucose-6-phosphate isomerase: RLEG3_10675.
* D-Glucose 1-phosphate <=> ADP-glucose. ATP + D-Glucose 1-phosphate <=> Diphosphate + ADP-glucose (R00948, EC 2.7.7.27). Catalysed by glucose-1-phosphate adenylyltransferase: RLEG3_29310.
* D-Glucose 1-phosphate <=> CDP-glucose. CTP + D-Glucose 1-phosphate <=> Diphosphate + CDP-glucose (R00956, EC 2.7.7.33). Catalysed by glucose-1-phosphate cytidylyltransferase: RLEG3_33710.
* D-Glucose 1-phosphate => dTDP-glucose. dTTP + D-Glucose 1-phosphate <=> Diphosphate + dTDP-glucose (R02328, EC 2.7.7.24). Catalysed by glucose-1-phosphate thymidylyltransferase: RLEG3_12075, RLEG3_16735.
* UDP-glucose => UDP-6-sulfoquinovose. UDP-glucose + Sulfite <=> UDP-6-sulfoquinovose + H2O (R05775, EC 3.13.1.1). Catalysed by UDP-sulfoquinovose synthase: RLEG3_28550.
* 1,4-beta-D-Xylan => D-Xylose. D-Xylose + 1,4-beta-D-Xylan <=> 1,4-beta-D-Xylan + H2O (R01433, EC 3.2.1.37). Catalysed by xylan 1,4-beta-xylosidase: RLEG3_22260, RLEG3_30840.
* Arabinan => L-Arabinose. Arabinan + H2O <=> Arabinan + L-Arabinose (R01762, EC 3.2.1.55). Catalysed by alpha-L-arabinofuranosidase: RLEG3_06600.
* D-Mannose => D-Mannose 6-phosphate. Protein N(pi)-phospho-L-histidine + D-Mannose <=> Protein histidine + D-Mannose 6-phosphate (R02630, EC 2.7.1.191). Catalysed by mannose PTS system EIIA component: RLEG3_32440.
* D-Fructose => D-Fructose 6-phosphate. ATP + D-Fructose <=> ADP + D-Fructose 6-phosphate (R00760, EC 2.7.1.4). Catalysed by fructokinase: RLEG3_10665.

Compounds on the reference map, across all species:
UDP-glucose; D-Glucose; UDP-N-acetyl-alpha-D-glucosamine; UDP-alpha-D-galactose; D-Fructose 6-phosphate; D-Fructose; GDP-mannose; D-Glucose 1-phosphate; N-Acetyl-D-glucosamine; D-Mannose; UDP-glucuronate; D-Xylose; UDP-D-xylose; D-Glucuronate; UDP-N-acetyl-D-galactosamine; D-Arabinose; L-Arabinose; alpha-D-Glucose; D-Mannose 6-phosphate; GDP-L-fucose; D-Glucosamine; D-Galacturonate; D-Glucosamine 6-phosphate; N-Acetyl-D-glucosamine 6-phosphate; GDP-glucose; alpha-D-Galactose 1-phosphate; Chitin; ADP-glucose; CDP-glucose; UDP-D-galacturonate; D-Mannose 1-phosphate; N-Acetyl-D-mannosamine; alpha-D-Glucose 6-phosphate; Pectin; Chitosan; dTDP-glucose; UDP-L-arabinose; GDP-D-mannuronate; alpha-D-Galactose; L-Fucose; UDP-N-acetylmuramate; N-Acetyl-D-galactosamine; UDP-N-acetyl-D-mannosamine; UDP-apiose; Chitobiose; D-Galactosamine; GDP-L-galactose; 1,4-beta-D-Xylan; Arabinan; N-Acetylmuramate; L-Fucose 1-phosphate; UDP-alpha-D-galactofuranose; alpha-D-Xylose 1-phosphate; beta-L-Arabinose 1-phosphate; 1-Phospho-alpha-D-galacturonate; N-Acetyl-D-mannosamine 6-phosphate; N-Acetyl-alpha-D-glucosamine 1-phosphate; UDP-N-acetyl-3-(1-carboxyvinyl)-D-glucosamine; D-Glucuronate 1-phosphate; D-Glucosaminide; alpha-D-Glucosamine 1-phosphate; N-Acetyl-D-galactosamine 6-phosphate; D-Galactosamine 6-phosphate; UDP-6-sulfoquinovose; GDP-L-gulose; alpha-D-Arabinopyranose 1-phosphate; N-Acetylmuramic acid 6-phosphate; GDP-D-arabinopyranose; N-Acetyl-alpha-D-galactosamine 1-phosphate; UDP-L-arabinofuranose; 1,6-Anhydro-N-acetyl-beta-muramate; N-Acetylmuramic acid alpha-1-phosphate; alpha-D-Galactosamine 1-phosphate

This pathway is Amino sugar and nucleotide sugar metabolism - Rhizobium leguminosarum bv. trifolii WSM1689.
KEGG pathway rlb00520
Class: Metabolism > Glycan biosynthesis and metabolism

Modules complete in this genome:
* UDP-Glc biosynthesis, Glc => UDP-Glc (M00549)
* UDP-GlcNAc biosynthesis, prokaryotes, Fru-6P => UDP-GlcNAc (M00909)
* UDP-MurNAc biosynthesis, Fru-6P => UDP-MurNAc (M00995)
* UDP-Xyl/L-Ara biosynthesis, UDP-Glc => UDP-Xyl => UDP-L-Ala (M00997)
* UDP-GlcA/GalA biosynthesis, UDP-Glc => UDP-GlcA => UDP-GalA (M00999)

Related pathways:
* Glycolysis / Gluconeogenesis; Pentose and glucuronate interconversions; Fructose and mannose metabolism; Galactose metabolism; Ascorbate and aldarate metabolism; Starch and sucrose metabolism; Streptomycin biosynthesis; Polyketide sugar unit biosynthesis; Acarbose and validamycin biosynthesis; Lipopolysaccharide biosynthesis; Biosynthesis of various nucleotide sugars; Peptidoglycan biosynthesis
